NAD metabolism in Actinomyces oris K20
Subsystem of AGORA 1.03 Actinomyces oris K20, a genome-scale metabolic model of Actinomyces oris K20. It holds 13 reactions and 9 genes.

- ATP + NAD+ -> ADP + H+ + NADP+ in the cytosol. NAD Kinase (EC 2.7.1.23), encoded by g.27961.CDS.2034.
- dTTP + NAD+ -> dTDP + H+ + NADP+ in the cytosol. NAD kinase (dTTP) (EC 2.7.1.23), encoded by g.27961.CDS.2034.
- H2O + NAD+ -> ADPribose + H+ + Nicotinamide in the cytosol. NAD Nucleosidase (EC 3.2.2.5, 3.2.2.6, 3.5.1.-), no gene assigned.
- H2O + Nicotinamide -> Nicotinate + Ammonium in the cytosol. nicotinamidase (EC 3.5.1.19), encoded by g.27961.CDS.519.
- H+ + Nicotinate + 5-Phospho-alpha-D-ribose 1-diphosphate -> Nicotinate D-ribonucleotide + Diphosphate in the cytosol. NAPRTase (EC 2.4.2.11), encoded by g.27961.CDS.1494.
- ATP + H+ + Nicotinate D-ribonucleotide -> Deamino-NAD+ + Diphosphate in the cytosol. Nicotinate-Nucleotide Adenylyltransferase (EC 2.7.7.1, 2.7.7.18), encoded by g.27961.CDS.1641 or g.27961.CDS.1641.
- ATP + Deamino-NAD+ + Ammonium -> AMP + H+ + NAD+ + Diphosphate in the cytosol. NAD synthase (nh3) (EC 6.3.1.5, 6.3.5.1), encoded by g.27961.CDS.63.
- ATP + Deamino-NAD+ + L-glutamine + H2O -> AMP + L-glutamate(1-) + H+ + NAD+ + Diphosphate in the cytosol. NAD Synthase (Glutamine-Hydrolysing) (EC 6.3.5.1), encoded by g.27961.CDS.63.
- 5,6-Dimethylbenzimidazole + Nicotinate D-ribonucleotide -> N1-(5-Phospho-alpha-D-ribosyl)-5,6-dimethylbenzimidazole + H+ + Nicotinate in the cytosol. Nicotinate-nucleotide dimethylbenzimidazole phosphoribosyltransferase (EC 2.4.2.21), encoded by unknown gene.
- H+ + Nicotinate + alpha-D-Ribose 1-phosphate <-> Nicotinate D-ribonucleoside + phosphate in the cytosol. nucleotide phosphatase (EC 2.4.2.1), encoded by g.27961.CDS.1605 or g.27961.CDS.107 or g.27961.CDS.1903.
- phosphate + N-Ribosylnicotinamide <-> H+ + Nicotinamide + alpha-D-Ribose 1-phosphate in the cytosol. Purine-Nucleoside Phosphorylase (EC 2.4.2, 2.4.2.1), encoded by g.27961.CDS.1903 or g.27961.CDS.107 or g.27961.CDS.1605.
- ATP + H+ + NMN -> NAD+ + Diphosphate in the cytosol. nicotinamide-nucleotide adenylyltransferase (EC 2.7.7.1, 2.7.7.18), encoded by g.27961.CDS.1641.
- ADP + H+ + NMN -> ATP + N-Ribosylnicotinamide in the cytosol. NMN phosphatase, encoded by g.27961.CDS.546.